Luo2022 - iLJ1162-genome-scale metabolic network Shewanella oneidensis MR-1 (matthew169169/aivc): Pyruvate metabolism
Organism: Shewanella oneidensis MR-1
17 reactions and 22 genes.
The model file names no subsystems; reactions are grouped by the subsystem or pathway that their identifiers have in BiGG, VMH, KEGG or MetaCyc, so a group may be only a fragment of its pathway.

1. (S)-lactaldehyde:NAD+ oxidoreductase (rxn01053_c0), EC 1.2.1.22
   H2O + NAD + L-Lactaldehyde → NADH + 2 H+ + L-Lactate  (cytosol)
   Genes: SO_1275

2. S lactate acetaldehyde lyase formate forming (rxn00542_c0), EC 4.1.2.36
   L-Lactate → Formate + Acetaldehyde  (cytosol)
   Genes: SO_1217 Closed in the default model.

3. Acetyl phosphate phosphohydrolase (rxn00227_c0), EC 3.6.1.7
   H2O + Acetylphosphate → Phosphate + Acetate + H+  (cytosol)
   Genes: SO_2253

4. ATP:acetate adenylyltransferase (rxn00226_c0), EC 6.2.1.1
   ATP + Acetate → PPi + Acetyl adenylate  (cytosol)
   Genes: SO_2743 or SO_1900

5. acetyl adenylate:CoA acetyltransferase (rxn00176_c0), EC 6.2.1.1
   CoA + Acetyl adenylate → AMP + Acetyl-CoA + H+  (cytosol)
   Genes: SO_2743 or SO_1900

6. acetyl CoA glyoxylate C acetyltransferase thioester hydrolysing carboxymethyl forming (rxn00330_c0), EC 2.3.3.9
   H2O + Acetyl-CoA + Glyoxalate → CoA + H+ + L-Malate  (cytosol)
   Genes: SO_1483 or SO_4706

7. S malate NAD plus oxidoreductase decarboxylating (rxn00159_c0), EC 1.1.1.39
   NAD + L-Malate → NADH + CO2 + Pyruvate  (cytosol)
   Genes: SO_3855

8. ATP:pyruvate,water phosphotransferase (rxn00147_c0), EC 2.7.9.2
   H2O + ATP + Pyruvate → Phosphate + AMP + Phosphoenolpyruvate + 3 H+  (cytosol)
   Genes: SO_2644

9. phosphate oxaloacetate carboxy lyase adding phosphatephosphoenolpyruvate forming (rxn00251_c0), EC 4.1.1.31
   H2O + CO2 + Phosphoenolpyruvate → Phosphate + Oxaloacetate + H+  (cytosol)
   Genes: SO_0274

10. oxaloacetate carboxy-lyase (pyruvate-forming) (rxn00162_c0), EC 4.1.1.3
   Oxaloacetate + H+ → CO2 + Pyruvate  (cytosol)
   Genes: SO_3855 or SO_4118

11. Acetyl-CoA:formate C-acetyltransferase (rxn00157_c0), EC 2.3.1.54
   CoA + Pyruvate → Acetyl-CoA + Formate  (cytosol)
   Genes: SO_2912 and SO_2913

12. (R)-Lactate:NAD+ oxidoreductase (rxn00500_c0), EC 1.1.1.28
   NADH + Pyruvate + H+ → NAD + D-Lactate  (cytosol)
   Genes: SO_0968

13. (S)-Malate:NADP+ oxidoreductase(oxaloacetate-decarboxylating) (rxn00161_c0), EC 1.1.1.40
   NADP + L-Malate → NADPH + CO2 + Pyruvate  (cytosol)
   Genes: SO_4118

14. Dihydrolipoamide:NAD+ oxidoreductase (rxn01241_c0), EC 1.8.1.4
   NAD + Dihydrolipoamide ⇌ NADH + H+ + Lipoamide  (cytosol)
   Genes: SO_4573 or SO_3196 or SO_0426

15. S Lactoylglutathione hydrolase (rxn01274_c0), EC 3.1.2.6
   H2O + (R)-S-Lactoylglutathione → GSH + H+ + D-Lactate  (cytosol)
   Genes: SO_2563 or SO_3054

16. S Lactoylglutathione methylglyoxal lyase isomerizing (rxn01834_c0), EC 4.4.1.5
   (R)-S-Lactoylglutathione ⇌ GSH + 2-Oxopropanal  (cytosol)
   Genes: SO_2044

17. Pyruvaldehyde:NAD+ oxidoreductase (rxn00149_c0), EC 1.2.1.22, 1.2.1.23, 1.2.1.3
   H2O + NAD + 2-Oxopropanal → NADH + Pyruvate + 2 H+  (cytosol)
   Genes: SO_1275 or SO_4480 or SO_3496

Genes: SO_2644, SO_0274, SO_1275, SO_3855, SO_2253, SO_4118, SO_4573, SO_3196, SO_0426, SO_1217, SO_2563, SO_3054, SO_2912, SO_2913, SO_1483, SO_4706, SO_2044, SO_0968, SO_4480, SO_3496, SO_2743, SO_1900